mono-trans, poly-cis decaprenyl phosphate biosynthesis in Diaphorobacter nitroreducens
Subsystem of Diaphorobacter-nitroreducens (paromita98/RECONSTRUCTION-OF-GENOME-SCALE-METABOLIC-MODEL), a genome-scale metabolic model of Diaphorobacter nitroreducens. It holds 5 reactions.

reaction | equation | compartment | EC | gene rule | PMID
Isopentenyl-diphosphate delta3-delta2-isomerase | Isopentenyldiphosphate <=> DMAPP | cytosol | 5.3.3.2 | - | -
Dimethylallyl-diphosphate:isopentenyl-diphosphate | Isopentenyldiphosphate + DMAPP <=> PPi + H+ + Geranyldiphosphate | cytosol | 2.5.1.1 | - | -
Z-farnesyl diphosphate synthase | H+ + Isopentenyldiphosphate + Geranyldiphosphate => PPi + (2Z,6E)-Farnesyl diphosphate | cytosol | 2.5.1.68 | - | -
(2Z,6E)-farnesyl-diphosphate:isopentenyl-diphosphate farnesylcistransferase (adding 7 isopentenyl units) | 7 Isopentenyldiphosphate + (2Z,6E)-Farnesyl diphosphate => 7 PPi + 9 H+ + (2Z,6Z,10Z,14Z,18Z,22Z,26Z,30Z,34E)-Decaprenyl diphosphate | cytosol | 2.5.1.86 | - | -
Isopentenyl phosphate isomerase | Isopentenyl phosphate <=> DMAP | cytosol | 5.3.3.2 | - | -